ecoli_k12_genome (kshitijtandon/fisabio-gapseq-workshop): NAD de novo biosynthesis III
Organism: an organism or community that the file does not name
5 reactions and 5 genes.

reaction | equation | compartment | EC | gene rule | PMID
rxn00105_c0: ATP:nicotinamide-nucleotide adenylyltransferase | ATP + Nicotinamide ribonucleotide <-> PPi + NAD | cytosol | 2.7.7.1 | NP_415172.1 or NP_418807.4 | -
rxn02988_c0: glycerone phosphate:iminosuccinate alkyltransferase (cyclizing) | Iminoaspartate + Glycerone-phosphate -> 2 H2O + Phosphate + Quinolinate | cytosol | 2.5.1.72 | NP_415271.1 | -
rxn02402_c0: Nicotinate-nucleotide:pyrophosphate phosphoribosyltransferase (carboxylating) | H+ + PRPP + Quinolinate -> PPi + CO2 + Nicotinate ribonucleotide | cytosol | 2.4.2.19 | NP_414651.1 | -
rxn02155_c0: ATP:nicotinamide-nucleotide adenylyltransferase | ATP + Nicotinate ribonucleotide <-> PPi + Deamido-NAD | cytosol | 2.7.7.1 | NP_415172.1 or NP_418807.4 | -
rxn00138_c0: deamido-NAD+:ammonia ligase (AMP-forming) | NH3 + ATP + Deamido-NAD -> PPi + 2 H+ + NAD + AMP | cytosol | 6.3.1.5 | NP_416254.1 | -

Genes: NP_415172.1, NP_418807.4, NP_416254.1, NP_414651.1, NP_415271.1